# Terpenoid backbone biosynthesis - Yersinia pseudotuberculosis EP2/+
KEGG pathway ypr00900
Organism: Yersinia pseudotuberculosis EP2/+ (Prokaryotes > Bacteria > Enterobacteria > Yersinia)
The steps and any description are KEGG's general ones. This genome's genes are matched to them by orthology.
Class: Metabolism > Metabolism of terpenoids and polyketides

Terpenoids, also known as isoprenoids, are a large class of natural products consisting of isoprene (C5) units. There are two biosynthetic pathways, the mevalonate pathway and the non-mevalonate pathway or the MEP/DOXP pathway, for the terpenoid building blocks: isopentenyl diphosphate (IPP) and dimethylallyl diphosphate (DMAPP). The action of prenyltransferases then generates higher-order building blocks: geranyl diphosphate (GPP), farsenyl diphosphate (FPP), and geranylgeranyl diphosphate (GGPP), which are the precursors of monoterpenoids (C10), sesquiterpenoids (C15), and diterpenoids (C20), respectively. Condensation of these building blocks gives rise to the precursors of sterols (C30) and carotenoids (C40). The MEP/DOXP pathway is absent in higher animals and fungi, but in green plants the MEP/DOXP and mevalonate pathways co-exist in separate cellular compartments. The MEP/DOXP pathway, operating in the plastids, is responsible for the formation of essential oil monoterpenes and linalyl acetate, some sesquiterpenes, diterpenes, and carotenoids and phytol. The mevalonate pathway, operating in the cytosol, gives rise to triterpenes, sterols, and most sesquiterpenes.

[C5 isoprenoid biosynthesis, non-mevalonate pathway (module M00096, partly present)]
Step 1: D-Glyceraldehyde 3-phosphate + Pyruvate <=> 1-Deoxy-D-xylulose 5-phosphate. Pyruvate + D-Glyceraldehyde 3-phosphate <=> 1-Deoxy-D-xylulose 5-phosphate + CO2 (R05636, EC 2.2.1.7). Catalysed by 1-deoxy-D-xylulose-5-phosphate synthase: dxs (BZ20_1106).
Step 2: 1-Deoxy-D-xylulose 5-phosphate => 2-C-Methyl-D-erythritol 4-phosphate. 2-C-Methyl-D-erythritol 4-phosphate + NADP+ <=> 1-Deoxy-D-xylulose 5-phosphate + NADPH + H+ (R05688, EC 1.1.1.267). Catalysed by 1-deoxy-D-xylulose-5-phosphate reductoisomerase: dxr (BZ20_3166).
Step 3: 2-C-Methyl-D-erythritol 4-phosphate => 4-(Cytidine 5'-diphospho)-2-C-methyl-D-erythritol. 2-C-Methyl-D-erythritol 4-phosphate + CTP <=> 4-(Cytidine 5'-diphospho)-2-C-methyl-D-erythritol + Diphosphate (R05633, EC 2.7.7.60). Catalysed by 2-C-methyl-D-erythritol 4-phosphate cytidylyltransferase: ispD (BZ20_1315).
Step 4: 4-(Cytidine 5'-diphospho)-2-C-methyl-D-erythritol => 2-Phospho-4-(cytidine 5'-diphospho)-2-C-methyl-D-erythritol. 4-(Cytidine 5'-diphospho)-2-C-methyl-D-erythritol + ATP <=> 2-Phospho-4-(cytidine 5'-diphospho)-2-C-methyl-D-erythritol + ADP (R05634, EC 2.7.1.148). Catalysed by 4-diphosphocytidyl-2-C-methyl-D-erythritol kinase: ispE (BZ20_111).
Step 5: 2-Phospho-4-(cytidine 5'-diphospho)-2-C-methyl-D-erythritol => 2-C-Methyl-D-erythritol 2,4-cyclodiphosphate. 2-Phospho-4-(cytidine 5'-diphospho)-2-C-methyl-D-erythritol <=> 2-C-Methyl-D-erythritol 2,4-cyclodiphosphate + CMP (R05637, EC 4.6.1.12). Catalysed by 2-C-methyl-D-erythritol 2,4-cyclodiphosphate synthase: ispF (BZ20_1314).
Step 6: 2-C-Methyl-D-erythritol 2,4-cyclodiphosphate => 1-Hydroxy-2-methyl-2-butenyl 4-diphosphate. 2-C-Methyl-D-erythritol 2,4-cyclodiphosphate + 2 Reduced ferredoxin <=> 1-Hydroxy-2-methyl-2-butenyl 4-diphosphate + H2O + 2 Oxidized ferredoxin (R08689, EC 1.17.7.1). Catalysed by (E)-4-hydroxy-3-methylbut-2-enyl-diphosphate synthase: ispG (BZ20_3367). Alternatively: 1-Hydroxy-2-methyl-2-butenyl 4-diphosphate + H2O + Oxidized flavodoxin <=> 2-C-Methyl-D-erythritol 2,4-cyclodiphosphate + Reduced flavodoxin (R10859, EC 1.17.7.3). Catalysed by (E)-4-hydroxy-3-methylbut-2-enyl-diphosphate synthase: ispG.
Step 7: 1-Hydroxy-2-methyl-2-butenyl 4-diphosphate => Isopentenyl diphosphate. 1-Hydroxy-2-methyl-2-butenyl 4-diphosphate + 2 Reduced ferredoxin + 2 H+ <=> Isopentenyl diphosphate + 2 Oxidized ferredoxin + H2O (R05884, EC 1.17.7.4). Catalysed by 4-hydroxy-3-methylbut-2-en-1-yl diphosphate reductase: ispH (BZ20_1473).
Step 8: Isopentenyl diphosphate <=> Dimethylallyl diphosphate. Reaction R01123. No gene is listed for this step.

[C10-C20 isoprenoid biosynthesis, bacteria (module M00364, partly present)]
Step 1: Dimethylallyl diphosphate + Isopentenyl diphosphate => Geranyl diphosphate. Dimethylallyl diphosphate + Isopentenyl diphosphate <=> Diphosphate + Geranyl diphosphate (R01658, EC 2.5.1.1). Catalysed by farnesyl diphosphate synthase: ispA (BZ20_1105).
Step 2: Geranyl diphosphate + Isopentenyl diphosphate => trans,trans-Farnesyl diphosphate. Geranyl diphosphate + Isopentenyl diphosphate <=> Diphosphate + trans,trans-Farnesyl diphosphate (R02003, EC 2.5.1.10). Catalysed by farnesyl diphosphate synthase: ispA.
Step 3: trans,trans-Farnesyl diphosphate + Isopentenyl diphosphate => Geranylgeranyl diphosphate. Reaction R02061. No gene is listed for this step.

[Further reactions]
Acetoacetyl-CoA + Acetyl-CoA => (S)-3-Hydroxy-3-methylglutaryl-CoA. (S)-3-Hydroxy-3-methylglutaryl-CoA + CoA <=> Acetyl-CoA + H2O + Acetoacetyl-CoA (R01978, EC 2.3.3.10). Catalysed by hydroxymethylglutaryl-CoA synthase: BZ20_494.
trans-Anhydromevalonate 5-phosphate => Isopentenyl phosphate. trans-Anhydromevalonate 5-phosphate <=> Isopentenyl phosphate + CO2 (R12895, EC 4.1.1.126). Catalysed by flavin prenyltransferase: BZ20_3599.
1-Hydroxy-2-methyl-2-butenyl 4-diphosphate => Dimethylallyl diphosphate. Dimethylallyl diphosphate + 2 Oxidized ferredoxin + H2O <=> 1-Hydroxy-2-methyl-2-butenyl 4-diphosphate + 2 Reduced ferredoxin + 2 H+ (R08210, EC 1.17.7.4). Catalysed by 4-hydroxy-3-methylbut-2-en-1-yl diphosphate reductase: ispH.
trans,trans-Farnesyl diphosphate => di-trans,poly-cis-Undecaprenyl diphosphate. trans,trans-Farnesyl diphosphate + 8 Isopentenyl diphosphate <=> di-trans,poly-cis-Undecaprenyl diphosphate + 8 Diphosphate (R06447, EC 2.5.1.31). Catalysed by undecaprenyl diphosphate synthase: uppS (BZ20_3167).
trans,trans-Farnesyl diphosphate => all-trans-Octaprenyl diphosphate. trans,trans-Farnesyl diphosphate + 5 Isopentenyl diphosphate <=> all-trans-Octaprenyl diphosphate + 5 Diphosphate (R09248, EC 2.5.1.90). Catalysed by octaprenyl-diphosphate synthase: BZ20_1645.

[Compounds on the reference map, across all species]
Pyruvate; Acetyl-CoA; D-Glyceraldehyde 3-phosphate; Isopentenyl diphosphate; Dimethylallyl diphosphate; Acetoacetyl-CoA; Geranyl diphosphate; Geranylgeranyl diphosphate; (S)-3-Hydroxy-3-methylglutaryl-CoA; (R)-Mevalonate; trans,trans-Farnesyl diphosphate; (R)-5-Phosphomevalonate; (2E,6E)-Farnesol; (R)-5-Diphosphomevalonate; all-trans-Hexaprenyl diphosphate; cis-1,4-Polyisoprene; 2-trans,6-trans-Farnesal; all-trans-Nonaprenyl diphosphate; all-trans-Octaprenyl diphosphate; all-trans-Heptaprenyl diphosphate; Protein C-terminal S-farnesyl-L-cysteine; di-trans,poly-cis-Undecaprenyl diphosphate; Protein C-terminal S-farnesyl-L-cysteine methyl ester; Phytyl diphosphate; ditrans,polycis-Polyprenyl diphosphate; Polyprenol; 2-C-Methyl-D-erythritol 4-phosphate; 4-(Cytidine 5'-diphospho)-2-C-methyl-D-erythritol; 2-Phospho-4-(cytidine 5'-diphospho)-2-C-methyl-D-erythritol; 1-Deoxy-D-xylulose 5-phosphate; 2-C-Methyl-D-erythritol 2,4-cyclodiphosphate; 1-Hydroxy-2-methyl-2-butenyl 4-diphosphate; Isoprene; 2-cis,6-trans-Farnesyl diphosphate; all-trans-Decaprenyl diphosphate; trans,octacis-Decaprenyl diphosphate; Farnesylcysteine; 2-cis,6-cis-Farnesyl diphosphate; tritrans,heptacis-Undecaprenyl diphosphate; trans,polycis-Polyprenyl diphosphate; S-Farnesyl protein; trans,trans-Farnesyl phosphate; Isopentenyl phosphate; (R)-Mevalonate 3-phosphate; (R)-Mevalonate 3,5-bisphosphate; trans-Anhydromevalonate 5-phosphate

[Related pathways]
Glycolysis / Gluconeogenesis; Ubiquinone and other terpenoid-quinone biosynthesis; Cysteine and methionine metabolism
